A KEGG organism pathway
Organism: Picosynechococcus sp. PCC 7003 (Prokaryotes > Bacteria > Cyanobacteriota > Picosynechococcus)
Projected from a reference pathway through KEGG orthologs, so not all of it need apply to this organism.

[Genes]
AWQ21_06405: hypothetical protein [K01191; EC 3.2.1.24]
AWQ21_14395: bile acid beta-glucosidase [K17108; EC 3.2.1.45]

Name of this pathway: Other glycan degradation - Picosynechococcus sp. PCC 7003
KEGG pathway syl00511
Class: Metabolism > Glycan biosynthesis and metabolism
